Cardiolipin Biosynthesis CL(14:0/i-18:0/i-21:0/i-24:0) (SMP0204106)

Organism: Homo sapiens
Category: Metabolite Pathway / Metabolic

Summary
Cardiolipin (CL) is an important component of the inner mitochondrial membrane where it constitutes about 20% of the total lipid composition. It is essential for the optimal function of numerous enzymes that are involved in mitochondrial energy metabolism (Wikipedia). Cardiolipin biosynthesis occurs mainly in the mitochondria, but there also exists an alternative synthesis route for CDP-diacylglycerol that takes place in the endoplasmic reticulum. This second route may supplement this pathway. All membrane-localized enzymes are coloured dark green in the image. First, dihydroxyacetone phosphate (or glycerone phosphate) from glycolysis is used by the cytosolic enzyme glycerol-3-phosphate dehydrogenase [NAD(+)] to synthesize sn-glycerol 3-phosphate. Second, the mitochondrial outer membrane enzyme glycerol-3-phosphate acyltransferase esterifies an acyl-group to the sn-1 position of sn-glycerol 3-phosphate to form 1-acyl-sn-glycerol 3-phosphate (lysophosphatidic acid or LPA). Third, the enzyme 1-acyl-sn-glycerol-3-phosphate acyltransferase converts LPA into phosphatidic acid (PA or 1,2-diacyl-sn-glycerol 3-phosphate) by esterifying an acyl-group to the sn-2 position of the glycerol backbone. PA is then transferred to the inner mitochondrial membrane to continue cardiolipin synthesis. Fourth, magnesium-dependent phosphatidate cytidylyltransferase catalyzes the conversion of PA into CDP-diacylglycerol. Fifth, CDP-diacylglycerol--glycerol-3-phosphate 3-phosphatidyltransferase synthesizes phosphatidylglycerophosphate (PGP). Sixth, phosphatidylglycerophosphatase and protein-tyrosine phosphatase dephosphorylates PGP to form phosphatidylglycerol (PG). Last, cardiolipin synthase catalyzes the synthesis of cardiolipin by transferring a phosphatidyl group from a second CDP-diacylglycerol to PG. It requires a divalent metal cation cofactor.

Reactions among these elements
1. Dihydroxyacetone phosphate + NADH => Glycerol 3-phosphate + NAD; enzyme: Glycerol-3-phosphate dehydrogenase [NAD(+)], cytoplasmic (GPD1)
2. Tetradecanoyl-CoA  + Glycerol 3-phosphate => Coenzyme A + LysoPA(14:0/0:0); enzyme: Glycerol-3-phosphate acyltransferase (GPAM), glycerol-3-phosphate acyltransferase

Proteins
Glycerol-3-phosphate dehydrogenase [NAD(+)], cytoplasmic (GPD1, P21695); 1-Acyl-sn-glycerol-3-phosphate acyltransferase epsilon (AGPAT5, Q9NUQ2); Phosphatidate cytidylyltransferase 2 (CDS2, O95674); CDP-diacylglycerol--glycerol-3-phosphate 3-phosphatidyltransferase, mitochondrial (PGS1, Q32NB8); Phosphatidylglycerophosphatase and protein-tyrosine phosphatase 1 (PTPMT1, Q8WUK0); Cardiolipin synthase (CRLS1, Q9UJA2); Glycerol-3-phosphate acyltransferase

Genes in the diagram
GPAM

Metabolites
CDP-DG(i-21:0/i-24:0); Coenzyme A; Cytidine monophosphate; Cytidine triphosphate; Dihydroxyacetone phosphate; Glycerol 3-phosphate; Hydrogen Ion; Isooctadecanoyl-CoA; LysoPA(14:0/0:0); NAD; NADH; PG(16:0/16:0); Phosphate; Pyrophosphate; Tetradecanoyl-CoA ; Water

References
PMID 16678169, PMID 21173190, PMID 22409430, PMID 16460752, PMID 24549054, PMID 7772607, PMID 14702039, PMID 17974005